# Cardiolipin Biosynthesis CL(18:1(9Z)/20:2(11Z,14Z)/22:5(7Z,10Z,13Z,16Z,19Z)/20:3(11Z,14Z,17Z)) (SMP0292758)

Organism: Mus musculus
Category: Metabolite Pathway / Metabolic

## Description
Cardiolipin (CL) is an important component of the inner mitochondrial membrane where it constitutes about 20% of the total lipid composition. It is essential for the optimal function of numerous enzymes that are involved in mitochondrial energy metabolism (Wikipedia). Cardiolipin biosynthesis occurs mainly in the mitochondria, but there also exists an alternative synthesis route for CDP-diacylglycerol that takes place in the endoplasmic reticulum. This second route may supplement this pathway. All membrane-localized enzymes are coloured dark green in the image. First, dihydroxyacetone phosphate (or glycerone phosphate) from glycolysis is used by the cytosolic enzyme glycerol-3-phosphate dehydrogenase [NAD(+)] to synthesize sn-glycerol 3-phosphate. Second, the mitochondrial outer membrane enzyme glycerol-3-phosphate acyltransferase esterifies an acyl-group to the sn-1 position of sn-glycerol 3-phosphate to form 1-acyl-sn-glycerol 3-phosphate (lysophosphatidic acid or LPA). Third, the enzyme 1-acyl-sn-glycerol-3-phosphate acyltransferase converts LPA into phosphatidic acid (PA or 1,2-diacyl-sn-glycerol 3-phosphate) by esterifying an acyl-group to the sn-2 position of the glycerol backbone. PA is then transferred to the inner mitochondrial membrane to continue cardiolipin synthesis. Fourth, magnesium-dependent phosphatidate cytidylyltransferase catalyzes the conversion of PA into CDP-diacylglycerol. Fifth, CDP-diacylglycerol--glycerol-3-phosphate 3-phosphatidyltransferase synthesizes phosphatidylglycerophosphate (PGP). Sixth, phosphatidylglycerophosphatase and protein-tyrosine phosphatase dephosphorylates PGP to form phosphatidylglycerol (PG). Last, cardiolipin synthase catalyzes the synthesis of cardiolipin by transferring a phosphatidyl group from a second CDP-diacylglycerol to PG. It requires a divalent metal cation cofactor.

## Proteins
Glycerol-3-phosphate dehydrogenase [NAD(+)], cytoplasmic (Gpd1, P13707); Glycerol-3-phosphate dehydrogenase [NAD(+)], cytoplasmic (Gpd1, Q5DTS5); 1-Acyl-sn-glycerol-3-phosphate acyltransferase epsilon (Agpat5, Q9D1E8); 1-acyl-sn-glycerol-3-phosphate acyltransferase epsilon (Agpat5, Q8CGN6); Phosphatidate cytidylyltransferase 2 (Cds2, Q99L43); Phosphatidate cytidylyltransferase 2 (Cds2, Q6NSU1); CDP-diacylglycerol--glycerol-3-phosphate 3-phosphatidyltransferase, mitochondrial (Pgs1, Q8BHF7); CDP-diacylglycerol--glycerol-3-phosphate 3-phosphatidyltransferase, mitochondrial (Pgs1, Q8R4R7); Phosphatidylglycerophosphatase and protein-tyrosine phosphatase 1 (Ptpmt1, Q66GT5); Phosphatidylglycerophosphatase and protein-tyrosine phosphatase 1 (Ptpmt1, Q9D622); Glycerol-3-phosphate acyltransferase; Cardiolipin synthase

## Genes in the diagram
Gpam, Crls1

## Metabolites
Coenzyme A; Cytidine monophosphate; Cytidine triphosphate; Dihydroxyacetone phosphate; Eicosadienoyl-CoA; Glycerol 3-phosphate; Hydrogen Ion; LysoPA(18:1(9Z)/0:0); NAD; NADH; Oleoyl-CoA; PA(18:1(9Z)/20:2(11Z,14Z)); PG(16:0/16:0); Phosphate; Pyrophosphate; Water

## Reactions among these elements
1. Dihydroxyacetone phosphate + NADH => Glycerol 3-phosphate + NAD; catalysed by Glycerol-3-phosphate dehydrogenase [NAD(+)], cytoplasmic (Gpd1)
2. Oleoyl-CoA + Glycerol 3-phosphate => Coenzyme A + LysoPA(18:1(9Z)/0:0); catalysed by Glycerol-3-phosphate acyltransferase (Gpam), glycerol-3-phosphate acyltransferase
3. LysoPA(18:1(9Z)/0:0) + Eicosadienoyl-CoA => Coenzyme A + PA(18:1(9Z)/20:2(11Z,14Z)); catalysed by 1-Acyl-sn-glycerol-3-phosphate acyltransferase epsilon

## References
PMID 3027100, PMID 3755721, PMID 3015943, PMID 1721057, PMID 16682971, PMID 16141072